# Cardiolipin Biosynthesis CL(i-13:0/19:0/21:0/22:0) (SMP0245569)

Organism: Homo sapiens
Category: Metabolite Pathway / Metabolic

## Description
Cardiolipin (CL) is an important component of the inner mitochondrial membrane where it constitutes about 20% of the total lipid composition. It is essential for the optimal function of numerous enzymes that are involved in mitochondrial energy metabolism (Wikipedia). Cardiolipin biosynthesis occurs mainly in the mitochondria, but there also exists an alternative synthesis route for CDP-diacylglycerol that takes place in the endoplasmic reticulum. This second route may supplement this pathway. All membrane-localized enzymes are coloured dark green in the image. First, dihydroxyacetone phosphate (or glycerone phosphate) from glycolysis is used by the cytosolic enzyme glycerol-3-phosphate dehydrogenase [NAD(+)] to synthesize sn-glycerol 3-phosphate. Second, the mitochondrial outer membrane enzyme glycerol-3-phosphate acyltransferase esterifies an acyl-group to the sn-1 position of sn-glycerol 3-phosphate to form 1-acyl-sn-glycerol 3-phosphate (lysophosphatidic acid or LPA). Third, the enzyme 1-acyl-sn-glycerol-3-phosphate acyltransferase converts LPA into phosphatidic acid (PA or 1,2-diacyl-sn-glycerol 3-phosphate) by esterifying an acyl-group to the sn-2 position of the glycerol backbone. PA is then transferred to the inner mitochondrial membrane to continue cardiolipin synthesis. Fourth, magnesium-dependent phosphatidate cytidylyltransferase catalyzes the conversion of PA into CDP-diacylglycerol. Fifth, CDP-diacylglycerol--glycerol-3-phosphate 3-phosphatidyltransferase synthesizes phosphatidylglycerophosphate (PGP). Sixth, phosphatidylglycerophosphatase and protein-tyrosine phosphatase dephosphorylates PGP to form phosphatidylglycerol (PG). Last, cardiolipin synthase catalyzes the synthesis of cardiolipin by transferring a phosphatidyl group from a second CDP-diacylglycerol to PG. It requires a divalent metal cation cofactor.

## Reactions among these elements
1. Dihydroxyacetone phosphate + NADH => Glycerol 3-phosphate + NAD; enzyme: Glycerol-3-phosphate dehydrogenase [NAD(+)], cytoplasmic (GPD1)
2. Isotridecanoyl-CoA + Glycerol 3-phosphate => Coenzyme A + LysoPA(i-13:0/0:0); enzyme: Glycerol-3-phosphate acyltransferase (GPAM)

## Proteins
Glycerol-3-phosphate dehydrogenase [NAD(+)], cytoplasmic (GPD1, P21695); 1-Acyl-sn-glycerol-3-phosphate acyltransferase epsilon (AGPAT5, Q9NUQ2); Phosphatidate cytidylyltransferase 2 (CDS2, O95674); CDP-diacylglycerol--glycerol-3-phosphate 3-phosphatidyltransferase, mitochondrial (PGS1, Q32NB8); Phosphatidylglycerophosphatase and protein-tyrosine phosphatase 1 (PTPMT1, Q8WUK0); Cardiolipin synthase (CRLS1, Q9UJA2); Glycerol-3-phosphate acyltransferase

## Genes in the diagram
GPAM

## Metabolites
Coenzyme A; Cytidine monophosphate; Cytidine triphosphate; Dihydroxyacetone phosphate; Glycerol 3-phosphate; Hydrogen Ion; Isotridecanoyl-CoA; LysoPA(i-13:0/0:0); NAD; NADH; Nonadecanoyl-CoA; PG(16:0/16:0); Phosphate; Pyrophosphate; Water

## References
PMID 16678169, PMID 21173190, PMID 22409430, PMID 18238778, PMID 16460752, PMID 24549054, PMID 7772607, PMID 14702039, PMID 17974005